AU3 (SystemsBioinformatics/pub-data): Reactions with no subsystem (part 5 of 8)
Organism: Lactiplantibacillus plantarum WCFS1
1235 reactions and 698 genes.

- O2 + H+ + NADH => NAD+ + Hydrogen peroxide in the cytosol. NADH oxidase (EC 1.6.3.1, 1.6.3.3), encoded by (lp_1925) or (lp_0766) or (lp_2544) or (lp_1445) or (lp_0760) or (lp_1941) or (lp_3449).
- UDPglucose + Tetrahydrobiopterin => H+ + 1-O-(L-erythro-biopterin-2-yl)-a-glucose + UDP C9H11N2O12P2 in the cytosol. UDP-glucose:tetrahydrobiopterin glucosyltransferase, encoded by (lp_2103) or (lp_1202).
- 2 Flavodoxin reduced + 2 H+ + ATP C10H12N5O13P3 => DATP C10H12N5O12P3 + H2O + 2 Flavodoxin semi oxidized in the cytosol. Ribonucleoside-triphosphate reductase (ATP) (flavodoxin), encoded by (lp_1477 and lp_2932) or (lp_2794 and lp_2932).
- NAD+ + DATP C10H12N5O12P3 => H+ + DADP C10H12N5O9P2 + NADP+ in the cytosol. NAD kinase  dATP (EC 2.7.1.23), encoded by lp_2222.
- DAMP C10H12N5O6P + DATP C10H12N5O12P3 <=> 2 DADP C10H12N5O9P2 in the cytosol. Adenylate kinase (d form), encoded by lp_1058.
- ATP C10H12N5O13P3 + DAMP C10H12N5O6P <=> DADP C10H12N5O9P2 + ADP C10H12N5O10P2 in the cytosol. Deoxyadenylate kinase (EC 2.7.4.11, 2.7.4.13, 2.7.4.3), encoded by lp_1058.
- ATP C10H12N5O13P3 + DAMP C10H12N5O6P <=> ADP C10H12N5O10P2 + DADP C10H12N5O9P2 in the cytosol. Deoxyadenylate kinase (EC 2.7.4.11, 2.7.4.13, 2.7.4.3), encoded by lp_1058.
- D-Serine [periplasm] + H+ [periplasm] => H+ [cytosol] + D-Serine [cytosol]. D-serine transport in via proton symport (periplasm), encoded by (lp_2240) or (lp_1811) or (lp_0120).
- NADP+ + D-Serine <=> NADPH + 2-Aminomalonate semialdehyde + H+ in the cytosol. D-serine dehydrogenase, encoded by (lp_3096) or (lp_3026) or (lp_3110) or (lp_2851) or (lp_2568) or (lp_2089).
- NADP+ + L-Serine <=> H+ + NADPH + 2-Aminomalonate semialdehyde in the cytosol. L-serine dehydrogenase (EC 1.1.1.276), encoded by (lp_3096) or (lp_3026) or (lp_3110) or (lp_2851) or (lp_2568) or (lp_2089).
- H+ [extracellular] + D-Serine [extracellular] <=> H+ [cytosol] + D-Serine [cytosol]. D-serine transport via proton symport, encoded by (lp_2240) or (lp_3339) or (lp_0120) or (lp_1811).
- H+ [periplasm] + Uridine [periplasm] => Uridine [cytosol] + H+ [cytosol]. Uridine transport in via proton symport (periplasm), encoded by lp_3204.
- Fluoride [cytosol] => Fluoride [periplasm]. F- efflux transport, encoded by lp_0213.
- Sodium [cytosol] + 2 H+ [extracellular] => 2 H+ [cytosol] + Sodium [extracellular]. Sodium proton antiporter (H:NA is 2), encoded by (lp_0400 and lp_0192) or (lp_0400 and lp_3338) or (lp_0192 and lp_2827) or (lp_2827 and lp_3338) or (lp_0192 and lp_3565) or (lp_3338 and lp_3565) or (lp_2608).
- Sodium [cytosol] + H+ [extracellular] <=> Sodium [extracellular] + H+ [cytosol]. Sodium proton antiporter  HNA is 11, encoded by (lp_2608) or (lp_3122) or (lp_0815) or (lp_2674) or (lp_0902) or (lp_0192) or (lp_3338) or (lp_2827) or (lp_0400) or (lp_3565).
- H+ [periplasm] + S-Methyl-L-methionine [periplasm] => H+ [cytosol] + S-Methyl-L-methionine [cytosol]. S-methylmethionine permease (periplasm), encoded by lp_1297.
- UDP-N-acetyl-D-glucosamine + 45 CDPglycerol C12H19N3O13P2 + UDP-N-acetyl-D-mannosamine => 46 H+ + UMP C9H11N2O9P + UDP C9H11N2O12P2 + Glycerol teichoic acid n45 unlinked unsubstituted C151H297N2O238P46 + 45 CMP C9H12N3O8P in the cytosol. Glycerol teichoic acid  n45   unlinked  unsubstituted, encoded by lp_0343 and lp_0730 and lp_0344 and lp_0268 and lp_0564 and lp_1977.
- NADPH + H+ + 3-Oxododecanoyl-CoA <=> NADP+ + (R)-3-Hydroxydodecanoyl-CoA in the cytosol. R  Hydroxyacyl CoANADP oxidoreductase, encoded by lp_1674.
- UDPglucose + 1,2-Diacyl-sn-glycerol (dihexadec-9-enoyl, n-C16:1) => 1,2-Diacyl-3-O-(beta-D-glucopyranosyl)-sn-glycerol(16:1(9Z)/16:1(9Z)) + UDP C9H11N2O12P2 + H+ in the cytosol. Monoglucosyldiacylglycerol synthase(16:1(9Z)/16:1(9Z)), encoded by (lp_2716) or (lp_2142) or (lp_1524).
- ATP C10H12N5O13P3 [cytosol] + L-Alanine [periplasm] + H2O [cytosol] => ADP C10H12N5O10P2 [cytosol] + H+ [cytosol] + Phosphate [cytosol] + L-Alanine [cytosol]. L-alanine transport via ABC system (periplasm), encoded by lp_2985 and lp_2984 and lp_2983 and lp_2982 and lp_2981.
- H+ [periplasm] + Fructoselysine [periplasm] => H+ [cytosol] + Fructoselysine [cytosol]. Fructoselysine transport via proton symport (periplasm), encoded by lp_0888.
- 1,4-alpha-D-glucan => Maltohexaose in the periplasm. Alpha-amylase (periplasm), encoded by (lp_0025) or (lp_2757).
- H2O [cytosol] + Maltohexaose [periplasm] + ATP C10H12N5O13P3 [cytosol] => Maltohexaose [cytosol] + ADP C10H12N5O10P2 [cytosol] + Phosphate [cytosol] + H+ [cytosol]. Maltohexaose transport via ABC system (periplasm), encoded by (lp_3635 and lp_0175 and lp_0176 and lp_0177) or (lp_0175 and lp_0176 and lp_0177 and lp_0180).
- Maltohexaose + H2O => D-Glucose + Maltopentaose in the cytosol. Maltodextrin glucosidase (maltohexaose) (EC 3.2.1.20), encoded by (lp_0025) or (lp_2757) or (lp_3534) or (lp_0263).
- Deoxycytidine [extracellular] + H+ [extracellular] => H+ [cytosol] + Deoxycytidine [cytosol]. Deoxycytidine transport in via proton symport, encoded by lp_3204.
- ATP C10H12N5O13P3 + Deoxycytidine <=> ADP C10H12N5O10P2 + DCMP C9H12N3O7P + H+ in the cytosol. Deoxycytidine kinase (EC 2.7.1.145, 2.7.1.213, 2.7.1.74), encoded by (lp_1011) or (lp_1329) or (lp_1562).
- H2O + DCMP C9H12N3O7P => Ammonia + DUMP C9H11N2O8P in the cytosol. DCMP deaminase, encoded by lp_2130.
- ATP C10H12N5O13P3 + DUMP C9H11N2O8P => ADP C10H12N5O10P2 + DUDP C9H11N2O11P2 in the cytosol. Uridylate kinase (dUMP) (EC 2.7.4.13, 2.7.4.4, 2.7.4.9), encoded by (lp_1883) or (lp_2053).
- DUMP C9H11N2O8P + ATP C10H12N5O13P3 <=> DUDP C9H11N2O11P2 + ADP C10H12N5O10P2 in the cytosol. Uridylate kinase (dUMP) (EC 2.7.4.13, 2.7.4.4, 2.7.4.9), encoded by lp_0703.
- H+ + Malonyl-[acyl-carrier protein] => Acetyl-ACP + CO2 in the cytosol. Malonyl-ACP decarboxylase (EC 2.3.1, 4.1.1.87), encoded by (lp_1675) or (lp_0588) or (lp_1671).
- H2O + Maltoheptaose => D-Glucose + Maltohexaose in the cytosol. Maltodextrin glucosidase (maltoheptaose) (EC 3.2.1.20), encoded by (lp_0025) or (lp_2757) or (lp_3534) or (lp_0263).
- Dextrin C12H20O10 + 2 H2O => 2 D-Glucose in the cytosol. Maltodextrin glucosidase  dextrin, encoded by lp_0263.
- Sodium [periplasm] + Propionate (n-C3:0) [periplasm] => Propionate (n-C3:0) [cytosol] + Sodium [cytosol]. Na+/Propionate symporter (periplasm), encoded by lp_3563.
- H2O + N Formyl L methionine C6H10NO3S => L-Methionine + Formate in the cytosol. Formylmethionine deformylase (EC 3.5.1.31), encoded by (lp_2935) or (lp_2155).
- ATP C10H12N5O13P3 + D-Glycero-D-manno-heptose 7-phosphate => ADP C10H12N5O10P2 + D-Glycero-D-manno-heptose 1,7-bisphosphate + H+ in the cytosol. D-glycero-D-manno-heptose 7-phosphate kinase, encoded by (lp_1248) or (lp_0267).
- ATP C10H12N5O13P3 [cytosol] + H2O [cytosol] + L-Serine [periplasm] => H+ [cytosol] + Phosphate [cytosol] + ADP C10H12N5O10P2 [cytosol] + L-Serine [cytosol]. L-serine transport via ABC system (periplasm), encoded by lp_2985 and lp_2984 and lp_2983 and lp_2982 and lp_2981.
- L-Serine + ATP C10H12N5O13P3 + L-Glutamine => Phosphate + H+ + ADP C10H12N5O10P2 + Ser Gln C8H15N3O5 in the cytosol. L amino acid ligase  ser gln, encoded by lp_0493.
- ATP C10H12N5O13P3 + L-Serine + L-Tyrosine => H+ + Ser Tyr C12H16N2O5 + ADP C10H12N5O10P2 + Phosphate in the cytosol. L amino acid ligase  Ser Tyr, encoded by lp_0493.
- L-Serine + ATP C10H12N5O13P3 + TRNA(Ser) => L-Seryl-tRNA(Ser) + AMP C10H12N5O7P + H+ + Diphosphate in the cytosol. Seryl tRNA synthetase, encoded by lp_1012.
- L-Serine + L-Histidine + ATP C10H12N5O13P3 => ADP C10H12N5O10P2 + H+ + Ser His C9H14N4O4 + Phosphate in the cytosol. L amino acid ligase  ser his, encoded by lp_0493.
- H+ [extracellular] + L-Serine [extracellular] <=> H+ [cytosol] + L-Serine [cytosol]. L serine reversible transport via proton symport, encoded by (lp_2240) or (lp_3339) or (lp_0120) or (lp_1811) or (lp_0502).
- H+ [periplasm] + L-Serine [periplasm] <=> L-Serine [cytosol] + H+ [cytosol]. L-serine reversible transport via proton symport (periplasm), encoded by lp_0502.
- H+ + L-Serine + ATP C10H12N5O13P3 <=> L-seryl-AMP + Diphosphate in the cytosol. (L-seryl)adenylate synthase, encoded by lp_0578.
- 3 L-seryl-AMP + 3 (2,3-Dihydroxybenzoyl)adenylate => 6 AMP C10H12N5O7P + Enterochelin + 9 H+ in the cytosol. Enterochelin synthase, encoded by lp_1785.
- Enterochelin [cytosol] + H+ [periplasm] => H+ [cytosol] + Enterochelin [periplasm]. Enterochelin transport (secretion), encoded by lp_0492.
- ATP C10H12N5O13P3 + Glycine + L-Serine => H+ + ADP C10H12N5O10P2 + Phosphate + L Serylglycine C5H10N2O4 in the cytosol. L amino acid ligase  L serylglycine, encoded by lp_0493.
- ATP C10H12N5O13P3 + 2 L-Serine => ADP C10H12N5O10P2 + H+ + Phosphate + Ser Ser C6H12N2O5 in the cytosol. L amino acid ligase  Ser Ser, encoded by lp_0493.
- H+ [extracellular] + ARSENOBETAINE C5H11AsO2 [extracellular] => H+ [cytosol] + ARSENOBETAINE C5H11AsO2 [cytosol]. Arsenobetaine transport in via proton symport, encoded by lp_3324.
- H2O + Pheophytin a => Pheophorbide a + H+ + Phytol in the cytosol. Pheophytin pheophorbide hydrolase, encoded by (lp_0853) or (lp_0088) or (lp_2919).
- Bicarbonate [periplasm] + ATP C10H12N5O13P3 [cytosol] + H2O [cytosol] => H+ [cytosol] + ADP C10H12N5O10P2 [cytosol] + Phosphate [cytosol] + Bicarbonate [cytosol]. Bicarbonate transport via ABC system (periplasm), encoded by (lp_1608 and lp_2076) or (lp_2076 and lp_1610).
- H+ + NADH + 4-Methyl-2-oxopentanoate <=> L 2 hydroxyisocaproate + NAD+ in the cytosol. L 2 hydroxyisocaproate dehydrogenase, encoded by (lp_2532) or (lp_2788).
- H2O [cytosol] + ATP C10H12N5O13P3 [cytosol] + L-Leucine [periplasm] => Phosphate [cytosol] + ADP C10H12N5O10P2 [cytosol] + L-Leucine [cytosol] + H+ [cytosol]. L-leucine transport via ABC system (periplasm), encoded by (lp_2985 and lp_2984 and lp_2983 and lp_2982 and lp_2981) or (lp_2984 and lp_2983 and lp_2982 and lp_2981).
- L-Histidine [extracellular] + H+ [extracellular] <=> H+ [cytosol] + L-Histidine [cytosol]. L histidine reversible transport via proton symport, encoded by lp_1297.
- ATP C10H12N5O13P3 + TRNA(His) + L-Histidine => Diphosphate + H+ + AMP C10H12N5O7P + L-Histidyl-tRNA(His) in the cytosol. Histidyl tRNA synthetase, encoded by (lp_1981) or (lp_2561).
- Spectinomycin + H+ + ATP C10H12N5O13P3 => Diphosphate + 3''-Adenylylspectinomycin in the cytosol. Spectinomycin 3"-adenylyltransferase, encoded by lp_0098.
- ATP C10H12N5O13P3 [cytosol] + H2O [cytosol] + L-Alanine [extracellular] => L-Alanine [cytosol] + ADP C10H12N5O10P2 [cytosol] + H+ [cytosol] + Phosphate [cytosol]. L-alanine transport via ABC system, encoded by lp_2985 and lp_2984 and lp_2983 and lp_2982 and lp_2981.
- Cu+ [cytosol] + ATP C10H12N5O13P3 [cytosol] + H2O [cytosol] => ADP C10H12N5O10P2 [cytosol] + Cu+ [periplasm] + H+ [cytosol] + Phosphate [cytosol]. Copper (Cu +1) ABC transporter (periplasm) (EC 3.6.3.54), encoded by lp_3055.
- 4 Cu+ + O2 + 4 H+ => 2 H2O + 4 Copper in the periplasm. Cuprous Oxidase (Cu+1) (EC 1.16.3), encoded by lp_0355.
- H2O [cytosol] + ATP C10H12N5O13P3 [cytosol] + Copper [periplasm] => ADP C10H12N5O10P2 [cytosol] + H+ [cytosol] + Copper [cytosol] + Phosphate [cytosol]. Copper transport via ABC system (periplasm) (EC 3.6.3.4), encoded by (lp_1096 and lp_1097 and lp_0463) or (lp_3055).
- H2O [cytosol] + Copper [cytosol] + ATP C10H12N5O13P3 [cytosol] => Phosphate [cytosol] + H+ [cytosol] + ADP C10H12N5O10P2 [cytosol] + Copper [periplasm]. Copper (Cu+2) ABC transporter (periplasm) (EC 3.6.3, 3.6.3.4), encoded by (lp_3435) or (lp_3055).
- H2O [cytosol] + ATP C10H12N5O13P3 [cytosol] + Copper [cytosol] => Phosphate [cytosol] + ADP C10H12N5O10P2 [cytosol] + Copper [thylakoid lumen] + H+ [cytosol]. Copper (Cu+2) ABC transporter (periplasm) (EC 3.6.3, 3.6.3.4), encoded by lp_3055.
- Copper [cytosol] + ATP C10H12N5O13P3 [cytosol] + H2O [cytosol] => ADP C10H12N5O10P2 [cytosol] + H+ [cytosol] + Phosphate [cytosol] + Copper [extracellular]. Copper export via ATPase (EC 3.6.3, 3.6.3.4), encoded by lp_3055.
- Adenosine [periplasm] + H+ [periplasm] => Adenosine [cytosol] + H+ [cytosol]. Adenosine transport in via proton symport (periplasm), encoded by lp_3204.
- 3 AMP C10H12N5O7P + H2O <=> Adenosine + Phosphate in the cytosol. 3  nucleotidase  3  AMP (EC 3.1.3.6), encoded by lp_3400.
- Hexadecanoate (n-C16:0) [periplasm] + ATP C10H12N5O13P3 [cytosol] + CoA [cytosol] + H+ [periplasm] => H+ [cytosol] + Diphosphate [cytosol] + Palmitoyl-CoA (n-C16:0CoA) [cytosol] + AMP C10H12N5O7P [cytosol]. Fatty-acid-CoA ligase (hexadecanoate transport via vectoral Co-A coupling), encoded by (lp_0578) or (lp_0581) or (lp_2019).
- NAD+ + Palmitoyl-CoA (n-C16:0CoA) => NADH + H+ + Trans-Hexadec-2-enoyl-CoA in the cytosol. Acyl-CoA dehydrogenase (hexadecanoyl-CoA), encoded by lp_0163.
- (R)-Propane-1,2-diol [periplasm] <=> (R)-Propane-1,2-diol [cytosol]. (R)-Propane-1,2-diol facilitated transport (periplasm), encoded by (lp_0171) or (lp_3436) or (lp_0108) or (lp_0372) or (lp_1175).
- CoA [cytosol] + H+ [periplasm] + ATP C10H12N5O13P3 [cytosol] + Dodecanoate (n-C12:0) [periplasm] => H+ [cytosol] + Diphosphate [cytosol] + AMP C10H12N5O7P [cytosol] + Dodecanoyl-CoA (n-C12:0CoA) [cytosol]. Fatty-acid-CoA ligase (dodecanoate transport via vectoral Co-A coupling), encoded by (lp_0578) or (lp_0581) or (lp_2019).
- Hypoxanthine [periplasm] + H+ [periplasm] => H+ [cytosol] + Hypoxanthine [cytosol]. Hypoxanthine transport in via proton symport (periplasm), encoded by (lp_0848) or (lp_2712).
- Hypoxanthine [extracellular] + H+ [extracellular] <=> Hypoxanthine [cytosol] + H+ [cytosol]. Hypoxanthine reversible transport via proton symport, encoded by (lp_0848) or (lp_2712).
- Dithiothreitol + Selenocysteine => Selenide + L-Alanine + Oxidized dithiothreitol + H+ in the cytosol. Selenocysteine lyase, encoded by lp_1470.
- H+ [periplasm] + 3-(3-hydroxy-phenyl)propionate [periplasm] <=> H+ [cytosol] + 3-(3-hydroxy-phenyl)propionate [cytosol]. 3-(3-hydroxyphenyl)propionate transport via proton symport, reversible (periplasm), encoded by lp_2514.
- 2-Dehydropantoate + NADPH + H+ <=> (R)-Pantoate + NADP+ in the cytosol. 2-dehydropantoate 2-reductase (EC 1.1.1.169), encoded by (lp_2532) or (lp_2788).
- NADPH + H+ + 2-Dehydropantoate => (R)-Pantoate + NADP+ in the cytosol. 2-dehydropantoate 2-reductase (EC 1.1.1.169), encoded by (lp_2532) or (lp_2788).
- Phosphatidylethanolamine (dioctadecanoyl, n-C18:0) [cytosol] + ATP C10H12N5O13P3 [cytosol] + H2O [cytosol] => Phosphate [cytosol] + Phosphatidylethanolamine (dioctadecanoyl, n-C18:0) [periplasm] + ADP C10H12N5O10P2 [cytosol] + H+ [cytosol]. Phosphatidylethanolamine transport via ABC system (n-C18:0, periplasm), encoded by (lp_2893) or (lp_2894) or (lp_3040) or (lp_2394) or (lp_3647) or (lp_3648) or (lp_2497) or (lp_2966).
- 2 Undecaprenyl-diphospho-N-acetylmuramoyl-(N-acetylglucosamine)-L-ala-D-glu-meso-2,6-diaminopimeloyl-D-ala-D-ala => 2 Undecaprenyl diphosphate + 2 H+ + Two linked disacharide pentapeptide murein units (uncrosslinked, middle of chain) in the extracellular. Murein polymerizing transglycosylase, encoded by lp_1413.
- Two linked disacharide pentapeptide murein units (uncrosslinked, middle of chain) + Undecaprenyl-diphospho-N-acetylmuramoyl-(N-acetylglucosamine)-L-ala-D-glu-meso-2,6-diaminopimeloyl-D-ala-D-ala => Three linked disacharide pentapeptide murein units (uncrosslinked, middle of chain) + Undecaprenyl diphosphate + H+ in the extracellular. Murein polymerizing transglycosylase 2 (three linked units), encoded by lp_1413.
- Three linked disacharide pentapeptide murein units (uncrosslinked, middle of chain) => 2 D-Alanine + Three disacharide linked murein units (pentapeptide crosslinked tetrapeptide (A2pm->D-ala) tetrapeptide corsslinked tetrapeptide (A2pm->D-ala)) (middle of chain) in the extracellular. Murein crosslinking transpeptidase 1A:(A2pm->D-ala) (periplasm), encoded by (lp_1413) or (lp_1568).
- H2O + Undecaprenyl diphosphate => Undecaprenyl phosphate + H+ + Phosphate in the extracellular. Undecaprenyl-diphosphatase (periplasm), encoded by lp_3407.
- Two linked disacharide pentapeptide murein units (uncrosslinked, middle of chain) => D-Alanine + Two disacharide linked murein units, pentapeptide crosslinked tetrapeptide (A2pm->D-ala) (middle of chain) in the extracellular. Murein crosslinking transpeptidase 1A:(A2pm->D-ala) (periplasm), encoded by (lp_1413) or (lp_1568).
- Two linked disacharide pentapeptide murein units (uncrosslinked, middle of chain) => D-Alanyl-D-alanine + Two disacharide linked murein units, pentapeptide corsslinked tripeptide (A2pm->A2pm) (middle of chain) in the extracellular. Murein crosslinking transpeptidase 1B:(A2pm->A2pm) (periplasm), encoded by lp_1413.
- GTP C10H12N5O14P3 + 3 H2O => 2 5 Diamino 6 hydroxy 4 5 phosphoribosylamino pyrimidine C9H14N5O8P + Diphosphate + Formate + 2 H+ in the cytosol. GTP cyclohydrolase II, encoded by lp_1437.
- 2 2-Nitropropane + O2 => 2 Nitrite + 2 Acetone + 2 H+ in the cytosol. 2-nitropropane dioxygenase (EC 1.13.11.32, 1.13.12.16), encoded by lp_0912.
- ATP C10H12N5O13P3 [cytosol] + L-Glutamate [extracellular] + H2O [cytosol] => ADP C10H12N5O10P2 [cytosol] + L-Glutamate [cytosol] + H+ [cytosol] + Phosphate [cytosol]. L-glutamate transport via ABC system (EC 3.6.3.21), encoded by (lp_3210 and lp_2110) or (lp_2111 and lp_0803).
- D-Gluconate [periplasm] + H+ [periplasm] <=> D-Gluconate [cytosol] + H+ [cytosol]. D-gluconate transport via proton symport, reversible (periplasm), encoded by lp_1249.
- 5-Dehydro-D-gluconate + NADPH + H+ <=> D-Gluconate + NADP+ in the cytosol. 5-dehydro-D-gluconate reductase (EC 1.1.1, 1.1.1.69), encoded by (lp_3500) or (lp_3033).
- D-Gluconate [extracellular] + H+ [extracellular] <=> D-Gluconate [cytosol] + H+ [cytosol]. D-gluconate transport via proton symport, reversible, encoded by lp_1249.
- NAD+ + D-Gluconate <=> NADH + 5-Dehydro-D-gluconate + H+ in the cytosol. 5-keto-D-gluconate 5-reductase, encoded by lp_3500.
- H+ + 5-Dehydro-D-gluconate + NADPH => L-Idonate + NADP+ in the cytosol. L-indonate 5-dehydrogenase (NADP) (EC 1.1.1.264), encoded by lp_3545.
- 5-Dehydro-D-gluconate [periplasm] + H+ [periplasm] <=> H+ [cytosol] + 5-Dehydro-D-gluconate [cytosol]. 5-Dehydro-D-gluconate transport via proton symport, reversible (periplasm), encoded by lp_1249.
- H2O [cytosol] + ATP C10H12N5O13P3 [cytosol] + Gamma-butyrobetaine [extracellular] => ADP C10H12N5O10P2 [cytosol] + H+ [cytosol] + Phosphate [cytosol] + Gamma-butyrobetaine [cytosol]. Gamma butyrobetaine transport in via ABC system, encoded by lp_1609 and lp_1608 and lp_1610 and lp_1607.
- Gamma-butyrobetaine [cytosol] + L-Carnitine [periplasm] => Gamma-butyrobetaine [periplasm] + L-Carnitine [cytosol]. Carnitine/butyrobetaine antiporter (periplasm), encoded by lp_3324.
- Dodecanal C12H24O + H2O + NAD+ => Dodecanoate (n-C12:0) + 2 H+ + NADH in the cytosol. Aldehyde dehydrogenase  dodecanal  NAD, encoded by (lp_0047) or (lp_3092).
- H2O + NAD+ + Tridecanal C13H26O => NADH + Tridecanoate C13H25O2 + 2 H+ in the cytosol. Aldehyde dehydrogenase  tridecanal  NAD, encoded by (lp_0047) or (lp_3092).
- NAD+ + Decanal C10H20O + H2O => 2 H+ + Decanoate (n-C10:0) + NADH in the cytosol. Aldehyde dehydrogenase  decanal  NAD, encoded by (lp_0047) or (lp_3092).
- Undecanal C11H22O + H2O + NAD+ => 2 H+ + NADH + Undecanoate C11H21O2 in the cytosol. Aldehyde dehydrogenase  undecanal  NAD (EC 1.2.1.19), encoded by (lp_0047) or (lp_3092).
- H2O + Hexadecanal C16H32O + NAD+ => 2 H+ + NADH + Hexadecanoate (n-C16:0) in the cytosol. Aldehyde dehydrogenase  hexadecanal  NAD (EC 1.2.1.3, 1.2.1.48, 1.2.1.5), encoded by (lp_0047) or (lp_3092).
- NAD+ + Heptadecanal C17H34O + H2O => 2 H+ + NADH + Heptadecanoate C170 C17H33O2 in the cytosol. Aldehyde dehydrogenase  heptadecanal  NAD, encoded by (lp_0047) or (lp_3092).
- H2O + Tetradecanal C14H28O + NAD+ => Tetradecanoate (n-C14:0) + 2 H+ + NADH in the cytosol. Aldehyde dehydrogenase  tetradecanal  NAD, encoded by (lp_0047) or (lp_3092).
- NAD+ + Pentadecanal C15H30O + H2O => Pentadecanoate C150 C15H29O2 + 2 H+ + NADH in the cytosol. Aldehyde dehydrogenase  pentadecanal  NAD, encoded by (lp_0047) or (lp_3092).
- NAD+ + UDP-N-acetyl-D-glucosamine <=> NADH + UDP-2-acetamido-2-deoxy-alpha-D-ribo-hexopyranos-3-ulose + H+ in the cytosol. UDP-N-acetylglucosamine 3-dehydrogenase, NAD-dependent, encoded by (lp_3606) or (lp_3605) or (lp_3612) or (lp_3608).
- 1,2-Diacyl-sn-glycerol (1-(9Z)-octadecenoyl,2-(9Z)-hexadecenoyl, 18:1(9Z)/16:1(9Z)) + UDPglucose => 1,2-Diacyl-3-O-(beta-D-glucopyranosyl)-sn-glycerol(18:1(9Z)/16:1(9Z)) + UDP C9H11N2O12P2 + H+ in the cytosol. Monoglucosyldiacylglycerol synthase(18:1(9Z)/16:1(9Z)), encoded by (lp_2716) or (lp_2142) or (lp_1524).
- H2O + Cellobiose => 2 D-Glucose in the extracellular. Beta glucosidase  cellobiose (EC 3.2.1.21, 3.2.1.74), encoded by lp_3525.
- H+ [periplasm] + CoA [cytosol] + ATP C10H12N5O13P3 [cytosol] + Decanoate (n-C10:0) [periplasm] => AMP C10H12N5O7P [cytosol] + Decanoyl-CoA (n-C10:0CoA) [cytosol] + Diphosphate [cytosol] + H+ [cytosol]. Fatty-acid-CoA ligase (decanoate transport via vectoral Co-A coupling), encoded by (lp_0578) or (lp_0581) or (lp_2019).
- H+ + NADH + 2,5-diketo-D-gluconate => 5-Dehydro-D-gluconate + NAD+ in the cytosol. 2,5-diketo-D-gluconate reductase (NADH), encoded by lp_0785.
- H+ [periplasm] + Uridine [periplasm] => Uridine [cytosol] + H+ [cytosol]. Uridine transport in via proton symport (periplasm), encoded by lp_3204.
- H+ [periplasm] + D-Glucarate [periplasm] <=> H+ [cytosol] + D-Glucarate [cytosol]. D-glucarate transport via proton symport, reversible (periplasm), encoded by (lp_3503) or (lp_3497) or (lp_2038).
- UDP-N-acetyl-D-galactosamine + H2O => 2 H+ + UMP C9H11N2O9P + N-Acetyl-D-galactosamine 1-phosphate in the periplasm. UDP-N-acetyl-D-galactosamine pyrophosphohydrolase (periplasm) (EC 3.6.1.45), encoded by lp_2237.
- Cytosine [extracellular] + H+ [extracellular] => Cytosine [cytosol] + H+ [cytosol]. Cytosine transport in via proton symport, encoded by lp_3374.
- All-trans-Octaprenyl diphosphate + NAD+ + 1,4-Dihydroxy-2-naphthoate => NADH + CO2 + 2-Demethylmenaquinone 8 + Diphosphate in the cytosol. 1 4 dihydroxy 2 naphthoate octaprenyltransferase, encoded by lp_1135.
- Glycerol 3-phosphate + 2-Demethylmenaquinone 8 => Dihydroxyacetone phosphate + 2-Demethylmenaquinol 8 in the cytosol. Glycerol-3-phosphate dehydrogenase (demethylmenaquinone-8) (EC 1.1.99.5), encoded by lp_0371.
- 2-Demethylmenaquinone 8 + S-Adenosyl-L-methionine => Menaquinone 8 + S-Adenosyl-L-homocysteine + H+ in the cytosol. S-adenosylmethione:2-demethylmenaquinone methyltransferase, encoded by lp_3431.
- H+ + 2-Demethylmenaquinone 8 + S-Adenosyl-L-methionine => Menaquinol 8 + S-Adenosyl-L-homocysteine in the cytosol. S-adenosylmethione:2-demthylmenaquinone methyltransferase (menaquinone 8), encoded by lp_3431.
- H+ + 2-Demethylmenaquinone 8 + NADH => 2-Demethylmenaquinol 8 + NAD+ in the cytosol. NADH dehydrogenase (demethylmenaquinone-8 & 0 protons), encoded by (lp_1069) or (lp_0313) or (lp_0055) or (lp_3125) or (lp_0952) or (lp_2733) or (lp_2732) or (lp_3244) or (lp_3491) or (lp_1425) or (lp_1424).
- H+ + Hydrogen peroxide + NADH => 2 H2O + NAD+ in the cytosol. NADH peroxidase (EC 1.11.1.1), encoded by (lp_1445) or (lp_0766) or (lp_2544) or (lp_0760) or (lp_1941) or (lp_3449).
- 2 H+ + 2 Flavodoxin reduced + UTP C9H11N2O15P3 => 2 Flavodoxin semi oxidized + H2O + DUTP C9H11N2O14P3 in the cytosol. Ribonucleoside-triphosphate reductase (UTP) (flavodoxin), encoded by (lp_1477 and lp_2932) or (lp_2794 and lp_2932).
- 0.02 1,2-Daicylglycerol (Saureus) + ATP C10H12N5O13P3 => 0.02 Phosphatidate (Saureus) + H+ + ADP C10H12N5O10P2 in the cytosol. Diacylglycerol kinase, encoded by lp_1968.
- 0.02 Phosphatidate (Saureus) + H+ + CTP C9H12N3O14P3 <=> 0.02 CDPdiacylglycerol (Saureus) + Diphosphate in the cytosol. CDP-Diacylglycerol synthetase (Saureus), encoded by lp_2050.
- CoA [cytosol] + ATP C10H12N5O13P3 [cytosol] + Octanoate (n-C8:0) [periplasm] + H+ [periplasm] => H+ [cytosol] + Diphosphate [cytosol] + Octanoyl-CoA (n-C8:0CoA) [cytosol] + AMP C10H12N5O7P [cytosol]. Fatty-acid-CoA ligase (octanoate transport via vectoral Co-A coupling), encoded by (lp_0578) or (lp_0581) or (lp_2019).
- NAD+ + Octanoyl-CoA (n-C8:0CoA) => NADH + H+ + Trans-Oct-2-enoyl-CoA in the cytosol. Acyl-CoA dehydrogenase (octanoyl-CoA) (EC 1.3.99.3), encoded by lp_0163.
- Diphosphate + ATP C10H12N5O13P3 <=> Inorganic triphosphate + ADP C10H12N5O10P2 in the cytosol. Polyphosphate kinase, encoded by (lp_0842) or (lp_2589).
- Inorganic triphosphate + H2O => Diphosphate + H+ + Phosphate in the cytosol. Inorganic triphosphatase (EC 3.6.1.25), encoded by (lp_0841) or (lp_0446) or (lp_1837).
- L-Proline [extracellular] + Sodium [extracellular] => Sodium [cytosol] + L-Proline [cytosol]. Na+/Proline-L symporter, encoded by lp_3563.
- 5-Phospho-alpha-D-ribose 1-diphosphate + H+ + Nicotinate <=> Diphosphate + Nicotinate D-ribonucleotide in the cytosol. NAPRTase (rev) (EC 2.4.2.11), encoded by (lp_2771) or (lp_0565).
- Lipoyl-AMP => AMP C10H12N5O7P + Lipoate (protein bound) in the cytosol. Lipoyl-adenylate protein ligase, encoded by (lp_2734) or (lp_2643).
- Sodium [periplasm] + Myo-Inositol [periplasm] => Sodium [cytosol] + Myo-Inositol [cytosol]. Na+/myo-inositol symporter (periplasm), encoded by lp_3563.
- Phosphate + ATP C10H12N5O13P3 <=> ADP C10H12N5O10P2 + Diphosphate in the cytosol. Polyphosphate kinase, encoded by (lp_0842) or (lp_2589).
- H2O + 1,2-Diacyl-sn-glycerol (dihexadecanoyl, n-C16:0) + UDP-6-sulfoquinovose => H+ + Sulfoquinovosyldiacylglycerol (n-C16 0) + UDP C9H11N2O12P2 in the cytosol. Sulfoquinovosyltransferase  (n-C16 0), encoded by lp_1275.
- Quinate + NADP+ => 3-Dehydroquinate + 2 H+ + NADPH in the cytosol. Quinate dehydrogenase (NADP), encoded by lp_3494.
- GTP C10H12N5O14P3 + Flavodoxin (reduced) - obsolete => DGTP C10H12N5O13P3 + H2O + Flavodoxin (oxidized) - obsolete in the cytosol. Ribonucleoside-triphosphate reductase (GTP) (flavodoxin), encoded by lp_1477 and lp_2932.
- Protochlorophyllide [cytosol] + Photon (420nm-440nm) [extracellular] => Excited protochlorophyllide [cytosol]. Protochlorophyllide excitation (430nm photon), encoded by lp_3112.
- Excited protochlorophyllide + NADPH + H+ => Chlorophyllide a + NADP+ in the cytosol. Light dependent protochlorophyllide oxidoreductase, encoded by lp_3112.
- Cytidine [extracellular] + H+ [extracellular] => H+ [cytosol] + Cytidine [cytosol]. Cytidine transport in via proton symport, encoded by lp_3204.
- 3 CMP C9H12N3O8P + H2O <=> Cytidine + Phosphate in the cytosol. 3  nucleotidase  3  cMP (EC 3.1.3.6), encoded by lp_3400.
- Sodium [extracellular] + Cytidine [extracellular] => Cytidine [cytosol] + Sodium [cytosol]. Cytidine transport in via sodium symport, encoded by lp_3204.
- (R)-3-Hydroxybutanoyl-[acyl-carrier protein] + NADP+ <=> H+ + NADPH + Acetoacetyl-ACP in the cytosol. 3-oxoacyl-[acyl-carrier-protein] reductase (n-C4:0), encoded by lp_1674.
- 20 H+ + 6 Malonyl-[acyl-carrier protein] + Acetoacetyl-ACP + 14 NADPH => Palmitoyl-ACP (n-C16:0ACP) + 14 NADP+ + 6 CO2 + 7 H2O + 6 Acyl carrier protein in the cytosol. Fatty acid biosynthesis (n-C16:0), encoded by lp_1670 and lp_1681 and lp_1674 and lp_1675.
- Acetoacetyl-ACP + 7 Malonyl-[acyl-carrier protein] + 15 NADPH + 22 H+ => 7 Acyl carrier protein + 7 CO2 + 15 NADP+ + Cis-octadec-11-enoyl-[acyl-carrier protein] (n-C18:1) + 8 H2O in the cytosol. Fatty acid biosynthesis (n-C18:1), encoded by lp_1670 and lp_1681 and lp_1674 and lp_1675.
- 16 NADPH + Acetoacetyl-ACP + 7 Malonyl-[acyl-carrier protein] + 23 H+ => 16 NADP+ + 7 Acyl carrier protein + Octadecanoyl-ACP (n-C18:0ACP) + 8 H2O + 7 CO2 in the cytosol. C180SN, encoded by lp_1670 and lp_1681 and lp_1674 and lp_1675.
- 8 NADPH + 3 Malonyl-[acyl-carrier protein] + 11 H+ + Acetoacetyl-ACP => 3 Acyl carrier protein + Decanoyl-ACP (n-C10:0ACP) + 4 H2O + 8 NADP+ + 3 CO2 in the cytosol. Fatty acid biosynthesis (n-C10:0), encoded by lp_1670 and lp_0912 and lp_1673 and lp_1674 and lp_1675.
- Malonyl-[acyl-carrier protein] + 2 NADPH + 3 H+ + Decanoyl-ACP (n-C10:0ACP) => CO2 + H2O + Acyl carrier protein + Dodecanoyl-ACP (n-C12:0ACP) + 2 NADP+ in the cytosol. Fatty acid biosynthesis (n-C12:0), encoded by lp_1670 and lp_0912 and lp_1673 and lp_1674 and lp_1675.
- 12 NADPH + Acetoacetyl-ACP + 5 Malonyl-[acyl-carrier protein] + 17 H+ => 6 H2O + 5 Acyl carrier protein + Myristoyl-ACP (n-C14:0ACP) + 5 CO2 + 12 NADP+ in the cytosol. Fatty acid biosynthesis (n-C14:0), encoded by lp_1670 and lp_1681 and lp_1674 and lp_1675.
- H+ [periplasm] + Adenosine [periplasm] => H+ [cytosol] + Adenosine [cytosol]. Adenosine transport in via proton symport (periplasm), encoded by lp_3204.
- H2O + 2-Methyl-4-amino-5-hydroxymethylpyrimidine diphosphate => Phosphate + H+ + 4-Amino-2-methyl-5-phosphomethylpyrimidine in the cytosol. 2-Methyl-4-amino-5-hydroxymethylpyrimidine diphosphatase, encoded by (lp_0864) or (lp_0026) or (lp_2601) or (lp_2787) or (lp_3237) or (lp_1723) or (lp_3537) or (lp_0475) or (lp_2759) or (lp_0805) or (lp_0397).
- NADPH + Selenocysteine => NADP+ + Selenide + L-Alanine in the cytosol. Selenocysteine lyase (nadph), encoded by lp_1470.
- Urate C5H4N4O3 [periplasm] + H+ [periplasm] => Urate C5H4N4O3 [cytosol] + H+ [cytosol]. Uric acid transporter, encoded by lp_2710.
- H+ [extracellular] + Urate C5H4N4O3 [extracellular] <=> H+ [cytosol] + Urate C5H4N4O3 [cytosol]. Urate permease, encoded by lp_2710.
- (S)-Propane-1,2-diol [periplasm] <=> (S)-Propane-1,2-diol [cytosol]. (S)-Propane-1,2-diol facilitated transport (periplasm), encoded by (lp_0171) or (lp_3436) or (lp_0108) or (lp_0372) or (lp_1175).
- (S)-Propane-1,2-diol [periplasm] <=> (S)-Propane-1,2-diol [cytosol]. (S)-Propane-1,2-diol facilitated transport (periplasm), encoded by (lp_0171) or (lp_3436) or (lp_0108) or (lp_0372) or (lp_1175).
- (S)-Propane-1,2-diol [extracellular] <=> (S)-Propane-1,2-diol [cytosol]. S-Propane-1,2-diol facilitated transport, encoded by (lp_0171) or (lp_3436) or (lp_0108) or (lp_0372) or (lp_1175).
- 3-hydroxycinnamic acid [periplasm] + H+ [periplasm] <=> H+ [cytosol] + 3-hydroxycinnamic acid [cytosol]. 3-hydroxycinnamic acid transport via proton symport, reversible (periplasm), encoded by lp_2514.
- Glycine [extracellular] + H+ [extracellular] <=> H+ [cytosol] + Glycine [cytosol]. Glycine reversible transport via proton symport, encoded by (lp_2240) or (lp_3339) or (lp_0120) or (lp_1811).
- O2 + Glycine => Iminoglycine + Hydrogen peroxide in the cytosol. Glycine oxidase (ThiO), encoded by lp_1776.
- Iminoglycine + H2O => Glyoxylate + Ammonium in the cytosol. Glycine oxidase, encoded by lp_1776.
- ATP C10H12N5O13P3 + Glycine + TRNA(Gly) => AMP C10H12N5O7P + Glycyl-tRNA(Gly) + Diphosphate + H+ in the cytosol. Glycyl tRNA synthetase, encoded by lp_1964 and lp_1965.
- Glycine + ATP C10H12N5O13P3 + L-Glutamine => Phosphate + ADP C10H12N5O10P2 + Gly Gln C7H13N3O4 + H+ in the cytosol. L amino acid ligase  gly gln, encoded by lp_0493.
- Glycine [cytosol] <=> Glycine [periplasm]. Glycine transport via facillitated diffusion, encoded by (lp_0171) or (lp_3436) or (lp_0108) or (lp_0372) or (lp_1175).
- Glycine [periplasm] + H+ [periplasm] => Glycine [cytosol] + H+ [cytosol]. Glycine transport in via proton symport (periplasm), encoded by (lp_2240) or (lp_1811) or (lp_3324).
- H+ [extracellular] + Glycine [extracellular] <=> H+ [cytosol] + Glycine [cytosol]. Glycine reversible transport via proton symport, encoded by lp_3339.
- L-Tyrosine + ATP C10H12N5O13P3 + Glycine => ADP C10H12N5O10P2 + Gly Try C11H14N2O4 + H+ + Phosphate in the cytosol. L amino acid ligase  gly tyr, encoded by lp_0493.
- H2O [cytosol] + Glycine [periplasm] + ATP C10H12N5O13P3 [cytosol] <=> ADP C10H12N5O10P2 [cytosol] + H+ [cytosol] + Glycine [cytosol] + Phosphate [cytosol]. Glycine transport via ABC system, encoded by lp_2985 and lp_2984 and lp_2983 and lp_2982 and lp_2981.
- ATP C10H12N5O13P3 + 2 Glycine => Phosphate + Glycylglycine C4H8N2O3 + ADP C10H12N5O10P2 + H+ in the cytosol. L amino acid ligase  L glycine L glycine, encoded by lp_0493.
- H+ [periplasm] + Glycine [periplasm] => Glycine [cytosol] + H+ [cytosol]. Glycine transport in via proton symport (periplasm), encoded by (lp_2240) or (lp_1811) or (lp_3324) or (lp_0120).
- ATP C10H12N5O13P3 [cytosol] + L methionine R oxide C5H11NO3S [extracellular] + H2O [cytosol] => L methionine R oxide C5H11NO3S [cytosol] + H+ [cytosol] + ADP C10H12N5O10P2 [cytosol] + Phosphate [cytosol]. L methionine R oxide transport via ABC system, encoded by lp_2352 and lp_2350 and lp_2351.
- Ammonium [extracellular] <=> Ammonium [cytosol]. Ammonia reversible transport, encoded by lp_0349.
- L-Arabinose [periplasm] + H+ [periplasm] <=> H+ [cytosol] + L-Arabinose [cytosol]. L-arabinose transport via proton symport (periplasm), encoded by (lp_3604) or (lp_3557) or (lp_3611).
- H+ + NADPH + L-Arabinose <=> L Arabinitol C5H12O5 + NADP+ in the cytosol. Arabinose reductase (EC 1.1.1.2, 1.1.1.21), encoded by (lp_3403) or (lp_0136).
- H2O + Two disacharide linked murein units, tripeptide crosslinked tetrapeptide (A2pm->D-ala) (middle of chain) => Two linked disacharide tetrapeptide and tripeptide murein units (uncrosslinked, middle of chain) in the periplasm. Murein D,D-endopeptidase (murein3px4p) (periplasm), encoded by (lp_1242) or (lp_2520) or (lp_1171) or (lp_2021).
- Two linked disacharide tetrapeptide and tripeptide murein units (uncrosslinked, middle of chain) => N-Acetyl-D-glucosamine(anhydrous)N-Acetylmuramyl-tripeptide + N-Acetyl-D-glucosamine(anhydrous)N-Acetylmuramyl-tetrapeptide in the periplasm. Murein lytic transglycosylase (murein4p3p) (periplasm), encoded by lp_1561.
- Fe3+ [extracellular] + H2O [cytosol] + ATP C10H12N5O13P3 [cytosol] => H+ [cytosol] + Phosphate [cytosol] + ADP C10H12N5O10P2 [cytosol] + Fe3+ [cytosol]. Iron (III) transport via ABC system (EC 3.6.3.30), encoded by (lp_1476 and lp_3103 and lp_3104 and lp_3106) or (lp_3103 and lp_3104 and lp_3105 and lp_3106).
- H2O [thylakoid lumen] <=> H2O [cytosol]. H2O transport via diffusion (tilacoid), encoded by lp_3463.
- ATP C10H12N5O13P3 [cytosol] + H2O [cytosol] + Sn-Glycero-3-phosphocholine [periplasm] => ADP C10H12N5O10P2 [cytosol] + Sn-Glycero-3-phosphocholine [cytosol] + Phosphate [cytosol] + H+ [cytosol]. Sn-glycerol-3-phosphocholine transport via ABC system (periplasm), encoded by (lp_1326 and lp_1327 and lp_1325 and lp_0180) or (lp_1326 and lp_1325 and lp_3635 and lp_0180) or (lp_1326 and lp_1327 and lp_3635 and lp_0180) or (lp_1326 and lp_3635 and lp_0180) or (lp_1327 and lp_3635 and lp_1325 and lp_0180) or (lp_3635 and lp_1325 and lp_0180) or (lp_1327 and lp_3635 and lp_0180) or (lp_3635 and lp_0180) or (lp_1326 and lp_1327 and lp_3635 and lp_1325) or (lp_1326 and lp_3635 and lp_1325) or (lp_1326 and lp_1327 and lp_3635) or (lp_1326 and lp_3635) or (lp_1327 and lp_3635 and lp_1325) or (lp_3635 and lp_1325) or (lp_1327 and lp_3635) or (lp_3635) or (lp_1327 and lp_1325 and lp_0180) or (lp_1326 and lp_1327 and lp_3635 and lp_1325 and lp_0180).